Cardiolipin Biosynthesis CL(18:2(9Z,12Z)/18:1(9Z)/20:3(11Z,14Z,17Z)/22:5(4Z,7Z,10Z,13Z,16Z)) (SMP0217507)

Organism: Homo sapiens
Category: Metabolic

Description:
Cardiolipin (CL) is an important component of the inner mitochondrial membrane where it constitutes about 20% of the total lipid composition. It is essential for the optimal function of numerous enzymes that are involved in mitochondrial energy metabolism (Wikipedia). Cardiolipin biosynthesis occurs mainly in the mitochondria, but there also exists an alternative synthesis route for CDP-diacylglycerol that takes place in the endoplasmic reticulum. This second route may supplement this pathway. All membrane-localized enzymes are coloured dark green in the image. First, dihydroxyacetone phosphate (or glycerone phosphate) from glycolysis is used by the cytosolic enzyme glycerol-3-phosphate dehydrogenase [NAD(+)] to synthesize sn-glycerol 3-phosphate. Second, the mitochondrial outer membrane enzyme glycerol-3-phosphate acyltransferase esterifies an acyl-group to the sn-1 position of sn-glycerol 3-phosphate to form 1-acyl-sn-glycerol 3-phosphate (lysophosphatidic acid or LPA). Third, the enzyme 1-acyl-sn-glycerol-3-phosphate acyltransferase converts LPA into phosphatidic acid (PA or 1,2-diacyl-sn-glycerol 3-phosphate) by esterifying an acyl-group to the sn-2 position of the glycerol backbone. PA is then transferred to the inner mitochondrial membrane to continue cardiolipin synthesis. Fourth, magnesium-dependent phosphatidate cytidylyltransferase catalyzes the conversion of PA into CDP-diacylglycerol. Fifth, CDP-diacylglycerol--glycerol-3-phosphate 3-phosphatidyltransferase synthesizes phosphatidylglycerophosphate (PGP). Sixth, phosphatidylglycerophosphatase and protein-tyrosine phosphatase dephosphorylates PGP to form phosphatidylglycerol (PG). Last, cardiolipin synthase catalyzes the synthesis of cardiolipin by transferring a phosphatidyl group from a second CDP-diacylglycerol to PG. It requires a divalent metal cation cofactor.

References:
PMID 16678169, PMID 21173190, PMID 22409430, PMID 18238778, PMID 24549054, PMID 7772607, PMID 14702039, PMID 17974005